C_symbiosum (DriesClose/Validation-PaRMMoSaHN): phosphopantothenate biosynthesis I
Organism: an organism or community that the file does not name
5 reactions and 2 genes.

- Formaldehyde + 3-Methyl-2-oxobutanoate => 2-Dehydropantoate in the cytosol. 2-dehydropantoate formaldehyde-lyase (3-methyl-2-oxobutanoate-forming) (EC 2.1.2.11), encoded by NOEMGP_09015.
- H2O + 5-10-Methylenetetrahydrofolate + 3-Methyl-2-oxobutanoate <=> Tetrahydrofolate + 2-Dehydropantoate in the cytosol. 5,10-Methylenetetrahydrofolate:3-methyl-2-oxobutanoate hydroxymethyltransferase (EC 2.1.2.11), encoded by NOEMGP_09015.
- ATP + Pantetheine => H+ + ADP + Phosphopantetheine in the cytosol. ATP:pantothenate 4'-phosphotransferase (EC 2.7.1.33), encoded by NOEMGP_05030.
- ATP + N-Pantothenoylcysteine => H+ + ADP + (R)-4'-Phosphopantothenoyl-L-cysteine in the cytosol. ATP:pantothenate 4'-phosphotransferase (EC 2.7.1.33), encoded by NOEMGP_05030.
- ATP + PAN => H+ + ADP + 4-phosphopantothenate in the cytosol. ATP:pantothenate 4'-phosphotransferase (EC 2.7.1.33), encoded by NOEMGP_05030.

Genes: NOEMGP_09015, NOEMGP_05030